A KEGG organism pathway
Organism: Bifidobacterium longum subsp. longum JCM 1217 (Prokaryotes > Bacteria > Actinomycetota > Bifidobacterium)
The steps and any description are KEGG's general ones. This genome's genes are matched to them by orthology.

[Genes]
BLLJ_0291: aminopeptidase [K01372; EC 3.4.22.40]
BLLJ_1828: aminopeptidase [K01372; EC 3.4.22.40]
BLLJ_1780: histidine ammonia-lyase [K01745; EC 4.3.1.3]

This pathway is Cornified envelope formation - Bifidobacterium longum subsp. longum JCM 1217.
KEGG pathway blm04382
Class: Organismal Systems > Development and regeneration
